# DNA replication - Porphyrobacter sp. HT-58-2
KEGG pathway phz03030
Organism: Porphyrobacter sp. HT-58-2 (Prokaryotes > Bacteria > Alphaproteobacteria > Porphyrobacter)
Derived from the reference map by orthology, which does not show that the pathway is active here.
Class: Genetic Information Processing > Replication and repair

Genes:
* CHX26_00630: hypothetical protein [K02342; EC 2.7.7.7]
* dnaQ (CHX26_02425): DNA polymerase III subunit epsilon [K02342; EC 2.7.7.7]
* CHX26_11690: DNA polymerase III subunit alpha [K02337; EC 2.7.7.7]
* CHX26_08340: DNA polymerase III subunit gamma/tau [K02343; EC 2.7.7.7]
* CHX26_11070: DNA polymerase III subunit delta' [K02341; EC 2.7.7.7]
* CHX26_03175: DNA polymerase III subunit delta [K02340; EC 2.7.7.7]
* CHX26_13490: DNA polymerase III subunit chi [K02339; EC 2.7.7.7]
* CHX26_11935: DNA polymerase III subunit beta [K02338; EC 2.7.7.7]
* CHX26_00215: replicative DNA helicase [K02314; EC 5.6.2.3]
* CHX26_10600: DNA primase [K02316; EC 2.7.7.101]
* CHX26_03000: single-stranded DNA-binding protein [K03111]
* CHX26_08825: single-stranded DNA-binding protein [K03111]
* CHX26_15385: single-stranded DNA-binding protein [K03111]
* CHX26_06790: ribonuclease HI [K03469; EC 3.1.26.4]
* CHX26_00570: hypothetical protein [K22316; EC 3.1.26.4, 3.1.3.73]
* CHX26_07480: ribonuclease HII [K03470; EC 3.1.26.4]
* CHX26_01745: DNA polymerase I [K02335; EC 2.7.7.7]
* CHX26_11845: DNA ligase (NAD(+)) LigA [K01972; EC 6.5.1.2]
